# Lipoic acid metabolism - Methanoculleus bourgensis MS2
KEGG pathway mbg00785
Organism: Methanoculleus bourgensis MS2 (Prokaryotes > Archaea > Methanobacteriota > Methanoculleus)
Projected from a reference pathway through KEGG orthologs, so not all of it need apply to this organism.
Class: Metabolism > Metabolism of cofactors and vitamins

Reactions:
* Enzyme N6-(dihydrolipoyl)lysine <=> Enzyme N6-(lipoyl)lysine. Enzyme N6-(dihydrolipoyl)lysine + NAD+ <=> Enzyme N6-(lipoyl)lysine + NADH + H+ (R07618, EC 1.8.1.4). Catalysed by dihydrolipoyl dehydrogenase: lpd (BN140_0454).
* Dihydrolipoylprotein <=> Lipoylprotein. Dihydrolipoylprotein + NAD+ <=> Lipoylprotein + NADH + H+ (R03815, EC 1.8.1.4). Catalysed by dihydrolipoyl dehydrogenase: lpd.

Modules complete in this genome:
* Pyruvate oxidation, pyruvate => acetyl-CoA (M00307)
